Exchange/demand reaction in Actinobacillus pleuropneumoniae serovar 4 str M62
Subsystem of AGORA2 Actinobacillus pleuropneumoniae serovar 4 str M62, a genome-scale metabolic model of Actinobacillus pleuropneumoniae serovar 4 str M62, version 2.01. It holds 173 reactions and 108 genes.

- ATP + H2O => ADP + H+ + phosphate in the cytosol. Demand for ATP, Cytosolic, no gene assigned.
- => DNA replication in the cytosol. DNA replication, encoded by (APPSER4_RS05140 or APPSER4_RS05145) and unknown gene and APPSER4_RS06490 and (WP_005603543.1 or APPSER4_RS01510) and (WP_005605374.1 or APPSER4_RS07400) and unknown gene and APPSER4_RS05500 and (APPSER4_RS03855 or WP_005604357.1) and unknown gene and APPSER4_RS10735 and (APPSER4_RS03390 or WP_005604172.1) and unknown gene and APPSER4_RS00090 and unknown gene and APPSER4_RS04345 and APPSER4_RS00085 and unknown genes and (APPSER4_RS04060 or gyrB [WP_005597283.1]) and unknown gene and APPSER4_RS06230 and APPSER4_RS02845 and unknown gene.
- => Protein biosynthesis in the cytosol. Protein biosynthesis, encoded by APPSER4_RS08995 and APPSER4_RS09850 and APPSER4_RS09030 and (APPSER4_RS08000 or WP_005605537.1) and APPSER4_RS08980 and APPSER4_RS09025 and unknown gene and APPSER4_RS06330 and APPSER4_RS08970 and (APPSER4_RS08255 or APPSER4_RS01165) and APPSER4_RS08975 and APPSER4_RS01855 and APPSER4_RS07740 and APPSER4_RS05010 and APPSER4_RS09845 and APPSER4_RS08955 and APPSER4_RS02970 and APPSER4_RS08990 and APPSER4_RS09065 and APPSER4_RS08735 and APPSER4_RS05750 and APPSER4_RS09995 and APPSER4_RS08945 and unknown gene and (APPSER4_RS09055 or APPSER4_RS10775) and APPSER4_RS05855 and APPSER4_RS09100 and APPSER4_RS08950 and APPSER4_RS08985 and APPSER4_RS03160 and APPSER4_RS01190 and APPSER4_RS08730 and APPSER4_RS09070 and APPSER4_RS05885 and APPSER4_RS09040 and APPSER4_RS02925 and APPSER4_RS05850 and APPSER4_RS09020 and APPSER4_RS09005 and APPSER4_RS09035 and APPSER4_RS08740 and APPSER4_RS10000 and APPSER4_RS08965 and APPSER4_RS07005 and unknown gene and APPSER4_RS09015 and APPSER4_RS09085 and APPSER4_RS09470 and APPSER4_RS02965 and APPSER4_RS07410 and APPSER4_RS00275 and APPSER4_RS09690 and APPSER4_RS03970 and APPSER4_RS07525 and APPSER4_RS09060 and APPSER4_RS09045 and APPSER4_RS09175 and APPSER4_RS07000 and APPSER4_RS08960 and APPSER4_RS03285 and APPSER4_RS09000 and APPSER4_RS00300 and APPSER4_RS09155 and APPSER4_RS09080 and APPSER4_RS07855 and APPSER4_RS01195 and APPSER4_RS02785 and unknown gene and APPSER4_RS05865 and APPSER4_RS02930 and unknown gene and APPSER4_RS07395 and APPSER4_RS04555 and APPSER4_RS09010 and APPSER4_RS04315 and APPSER4_RS06950 and (APPSER4_RS10770 or APPSER4_RS04915).
- => RNA transcription in the cytosol. RNA transcription, encoded by APPSER4_RS04565 and APPSER4_RS08775 and APPSER4_RS03085 and unknown genes and APPSER4_RS08780 and APPSER4_RS09075 and APPSER4_RS04265 and (APPSER4_RS07405 or WP_005602128.1) and unknown gene and APPSER4_RS09095 and (WP_005620306.1 or APPSER4_RS09695) and APPSER4_RS02660.
Boundary reactions, cytosol, leaves the system: 4-Hydroxy-benzyl alcohol; 5-deoxyribose; 5-Methylthio-D-ribose; S-Adenosyl-4-methylthio-2-oxobutanoate; glycolaldehyde; Sodium; Biotin; 5-Deoxyadenosine; [ThiS protein].
Boundary reactions, cytosol, both ways: 4,5-dihydroxy-2,3-pentanedione; Produced biomass; Sulfur; Thiocarboxy-[ThiS protein].
Boundary reactions, extracellular space, both ways: 2-Demethylmenaquinone 8; L-dopa; 4-Aminobenzoate; 5-Fluorouracil; 7-Aminoclonazepam; chenodeoxycholate; Acetate; Acetaldehyde; N-acetyl-D-glucosamine; N-acetylneuraminate; Adenine; Adenosylcobalamin; 2-Oxoglutarate; L-alanine; L-alanyl-L-aspartate; L-alanyl-L-glutamine; L-alanyl-L-glutamate; L-alanylglycine; L-alanyl-L-histidine; L-alanyl-L-leucine; L-alanyl-L-threonine; 7-Amino Nitrozepam; Arbutin; L-arginine; L-asparagine; L-aspartate; calcium(2+); Cadmium; L-cysteinylglycine; Chloramphenicol; Choline; Cholate; Citrate; Chloride; Carbon dioxide; Co2+; Cu2+; L-cysteine; Clonazepam; deoxycholic acid; Gemcitabine; 2,2-Difluorodeoxyuridine; glycochenodeoxycholate; Dimethyl sulfide; Dimethyl sulfoxide; Dopamine; 2-deoxy-D-ribose; Ethanol; 5-Fluorocytosine; Fe3+; Ferrichrome; Folate; Formate; D-Fructose; D-Galactose; galactitol; D-Glucosamine; glycolaldehyde; glycocholate; D-glucose; L-glutamine; L-glutamate; Glycine; Glycyl-L-asparagine; Glycyl-L-aspartate; Glycerol; Glycerol 3-phosphate; Gly-Cys; Glycyl-L-glutamine; Glycyl-L-glutamate; Glycylleucine; Glycyl-L-methionine; Glycylphenylalanine; Glycylproline; Glycyl-L-tyrosine; proton; Water; Hydrogen sulfide; Hexadecanoate (n-C16:0); Hg2+; L-histidine; Hypoxanthine; L-isoleucine; Inosine; potassium; D-lactate; L-lactate; Lactulose; L-leucine; L-lysine; L-malate; Maltose; Maltohexaose; maltotriose; D-Mannose; methanol; D-Methionine; L-methionine; L-methionyl-L-alanine; L-methionine-R-sulfoxide; L-Methionine Sulfoxide; magnesium; Mn2+; D-Mannitol; Menaquinone 8; Sodium; Nicotinate; Nicotinamide; Nitrosochloramphenicol; Ammonium; NMN; Nitrite; Nitrate; Nitrazepam, Benzalin, Neozepam; O2; octadecanoate (n-C18:0); Ornithine; Lead; p-Cresol; L-phenylalanine; Protoheme; hydrogenphosphate; Pimelate; (R)-Pantothenate; Diphosphate; Phenylpropanoate; L-proline; Putrescine; D-ribose; Salicin; D-glucitol; L-serine; Siroheme; sulfate; Spermidine; Succinate; Sucrose; Taurine; taurocholate; taurochenodeoxycholate; Taurodeoxycholic acid; Thiamin; L-threonine; trimethylamine; Trimethylamine N-oxide; Trehalose; L-tryptophan; thiosulfate(2-); tetradecanoate (n-C14:0); L-tyrosine.
Boundary reactions, extracellular space, both ways: uracil; Urea; L-valine; Xanthine; aldehydo-D-xylose; Zinc.